A KEGG organism pathway
Organism: Allobranchiibius sp. GilTou73 (Prokaryotes > Bacteria > Actinomycetota > Allobranchiibius)
Projected from a reference pathway through KEGG orthologs, so not all of it need apply to this organism.

[Reaction sequence 1]
(1) Pyruvate => (S)-2-Acetolactate. (S)-2-Acetolactate + CO2 <=> 2 Pyruvate (R00226, EC 2.2.1.6). Catalysed by acetolactate synthase I/II/III large subunit: LVQ62_09040; acetolactate synthase I/III small subunit: ilvN (LVQ62_09045).
(2) (S)-2-Acetolactate <=> 3-Hydroxy-3-methyl-2-oxobutanoic acid (R05071, EC 1.1.1.86). Catalysed by ketol-acid reductoisomerase: ilvC (LVQ62_09050).
(3) 3-Hydroxy-3-methyl-2-oxobutanoic acid => (R)-2,3-Dihydroxy-3-methylbutanoate. (R)-2,3-Dihydroxy-3-methylbutanoate + NADP+ <=> 3-Hydroxy-3-methyl-2-oxobutanoic acid + NADPH + H+ (R04440, EC 1.1.1.86). Catalysed by ketol-acid reductoisomerase: ilvC.
Alternative to steps 2-3: (S)-2-Acetolactate => (R)-2,3-Dihydroxy-3-methylbutanoate. (R)-2,3-Dihydroxy-3-methylbutanoate + NADP+ <=> (S)-2-Acetolactate + NADPH + H+ (R04439, EC 1.1.1.86). Catalysed by ketol-acid reductoisomerase: ilvC.
(4) (R)-2,3-Dihydroxy-3-methylbutanoate => 3-Methyl-2-oxobutanoic acid. (R)-2,3-Dihydroxy-3-methylbutanoate <=> 3-Methyl-2-oxobutanoic acid + H2O (R04441, EC 4.2.1.9). Catalysed by dihydroxy-acid dehydratase: ilvD (LVQ62_09020).
(5) 3-Methyl-2-oxobutanoic acid <=> L-Valine. L-Valine + 2-Oxoglutarate <=> 3-Methyl-2-oxobutanoic acid + L-Glutamate (R01214, EC 2.6.1.42). Catalysed by branched-chain amino acid aminotransferase: LVQ62_09060, LVQ62_11235.
(6) New starting compound: 2-Oxobutanoate => (S)-2-Aceto-2-hydroxybutanoate. Pyruvate + 2-Oxobutanoate <=> (S)-2-Aceto-2-hydroxybutanoate + CO2 (R08648, EC 2.2.1.6). Catalysed by acetolactate synthase I/II/III large subunit: LVQ62_09040; acetolactate synthase I/III small subunit: ilvN.
(7) (S)-2-Aceto-2-hydroxybutanoate <=> (R)-3-Hydroxy-3-methyl-2-oxopentanoate (R05069, EC 1.1.1.86). Catalysed by ketol-acid reductoisomerase: ilvC.
(8) (R)-3-Hydroxy-3-methyl-2-oxopentanoate => (R)-2,3-Dihydroxy-3-methylpentanoate. (R)-2,3-Dihydroxy-3-methylpentanoate + NADP+ <=> (R)-3-Hydroxy-3-methyl-2-oxopentanoate + NADPH + H+ (R05068, EC 1.1.1.86). Catalysed by ketol-acid reductoisomerase: ilvC.
(9) (R)-2,3-Dihydroxy-3-methylpentanoate => (S)-3-Methyl-2-oxopentanoic acid. (R)-2,3-Dihydroxy-3-methylpentanoate <=> (S)-3-Methyl-2-oxopentanoic acid + H2O (R05070, EC 4.2.1.9). Catalysed by dihydroxy-acid dehydratase: ilvD.
(10) (S)-3-Methyl-2-oxopentanoic acid <=> L-Isoleucine. L-Isoleucine + 2-Oxoglutarate <=> (S)-3-Methyl-2-oxopentanoic acid + L-Glutamate (R02199, EC 2.6.1.42). Catalysed by branched-chain amino acid aminotransferase: LVQ62_09060, LVQ62_11235.

[Reaction sequence 2]
(1) Oxaloacetate + Acetyl-CoA => Citrate. Citrate + CoA <=> Acetyl-CoA + H2O + Oxaloacetate (R00351, EC 2.3.3.1). Catalysed by citrate synthase: LVQ62_07790, LVQ62_10310, LVQ62_10315.
(2) Citrate => Isocitrate. Citrate <=> cis-Aconitate + H2O (R01325, EC 4.2.1.3). Catalysed by aconitate hydratase: acnA (LVQ62_10805). Then: Isocitrate <=> cis-Aconitate + H2O (R01900, EC 4.2.1.3). Catalysed by aconitate hydratase: acnA. Alternatively: Citrate <=> Isocitrate (R01324, EC 4.2.1.3). Catalysed by aconitate hydratase: acnA.
(3) Isocitrate => 2-Oxoglutarate. Isocitrate + NADP+ <=> Oxalosuccinate + NADPH + H+ (R01899, EC 1.1.1.42). Catalysed by isocitrate dehydrogenase: LVQ62_07855. Then: Oxalosuccinate <=> 2-Oxoglutarate + CO2 (R00268, EC 1.1.1.42). Catalysed by isocitrate dehydrogenase: LVQ62_07855. Alternatively: Isocitrate + NADP+ <=> 2-Oxoglutarate + CO2 + NADPH + H+ (R00267, EC 1.1.1.42). Catalysed by isocitrate dehydrogenase: LVQ62_07855.

[Reaction sequence 3]
(1) 3-Methyl-2-oxobutanoic acid + Acetyl-CoA => alpha-Isopropylmalate. alpha-Isopropylmalate + CoA <=> Acetyl-CoA + 3-Methyl-2-oxobutanoic acid + H2O (R01213, EC 2.3.3.13). Catalysed by 2-isopropylmalate synthase: cimA (LVQ62_09065), leuA (LVQ62_14700).
(2) alpha-Isopropylmalate => (2R,3S)-3-Isopropylmalate. alpha-Isopropylmalate <=> 2-Isopropylmaleate + H2O (R03968, EC 4.2.1.33). Catalysed by 3-isopropylmalate/(R)-2-methylmalate dehydratase large subunit: leuC (LVQ62_15855); 3-isopropylmalate/(R)-2-methylmalate dehydratase small subunit: leuD (LVQ62_15850). Then: (2R,3S)-3-Isopropylmalate <=> 2-Isopropylmaleate + H2O (R04001, EC 4.2.1.33). Catalysed by 3-isopropylmalate/(R)-2-methylmalate dehydratase large subunit: leuC; 3-isopropylmalate/(R)-2-methylmalate dehydratase small subunit: leuD.
(3) (2R,3S)-3-Isopropylmalate => 4-Methyl-2-oxopentanoate. (2R,3S)-3-Isopropylmalate + NAD+ <=> (2S)-2-Isopropyl-3-oxosuccinate + NADH + H+ (R04426, EC 1.1.1.85). Catalysed by 3-isopropylmalate dehydrogenase: LVQ62_09055. Then: 4-Methyl-2-oxopentanoate + CO2 <=> (2S)-2-Isopropyl-3-oxosuccinate (R01652). Non-enzymatic.

[Reaction sequence 4 (genes listed for only part of it)]
(1) L-Glutamate => N-Acetyl-L-glutamate. Acetyl-CoA + L-Glutamate <=> CoA + N-Acetyl-L-glutamate (R00259, EC 2.3.1.1). Catalysed by amino-acid N-acetyltransferase: LVQ62_01005; glutamate N-acetyltransferase / amino-acid N-acetyltransferase: argJ (LVQ62_13840); N-acetylglutamate synthase: LVQ62_07775.
(2) N-Acetyl-L-glutamate => N-Acetyl-L-glutamate 5-phosphate. ATP + N-Acetyl-L-glutamate <=> ADP + N-Acetyl-L-glutamate 5-phosphate (R02649, EC 2.7.2.8). Catalysed by acetylglutamate kinase: argB (LVQ62_13835).
(3) N-Acetyl-L-glutamate 5-phosphate => N-Acetyl-L-glutamate 5-semialdehyde. N-Acetyl-L-glutamate 5-semialdehyde + Orthophosphate + NADP+ <=> N-Acetyl-L-glutamate 5-phosphate + NADPH + H+ (R03443, EC 1.2.1.38). Catalysed by N-acetyl-gamma-glutamyl-phosphate reductase: argC (LVQ62_13845).
(4) N-Acetyl-L-glutamate 5-semialdehyde => N-Acetylornithine. Reaction R02283. No gene is listed for this step.
(5) N-Acetylornithine => L-Ornithine. N-Acetylornithine + L-Glutamate <=> L-Ornithine + N-Acetyl-L-glutamate (R02282, EC 2.3.1.35). Catalysed by glutamate N-acetyltransferase / amino-acid N-acetyltransferase: argJ.

[Reaction sequence 5 (genes listed for only part of it)]
(1) Pyruvate => (R)-2-Methylmalate. Reaction R07399. No gene is listed for this step.
(2) (R)-2-Methylmalate => 2-Methylmaleate. (R)-2-Methylmalate <=> 2-Methylmaleate + H2O (R03896, EC 4.2.1.35). Catalysed by 3-isopropylmalate/(R)-2-methylmalate dehydratase large subunit: leuC; 3-isopropylmalate/(R)-2-methylmalate dehydratase small subunit: leuD.
(3) 2-Methylmaleate => D-erythro-3-Methylmalate. 2-Methylmaleate + H2O <=> D-erythro-3-Methylmalate (R03898, EC 4.2.1.35). Catalysed by 3-isopropylmalate/(R)-2-methylmalate dehydratase large subunit: leuC; 3-isopropylmalate/(R)-2-methylmalate dehydratase small subunit: leuD.
(4) D-erythro-3-Methylmalate => 2-Oxobutanoate. 2-Oxobutanoate + CO2 + NADH + H+ <=> D-erythro-3-Methylmalate + NAD+ (R00994, EC 1.1.1.85). Catalysed by 3-isopropylmalate dehydrogenase: LVQ62_09055.

[Further reactions]
4-Phospho-L-aspartate => L-Aspartate 4-semialdehyde. L-Aspartate 4-semialdehyde + Orthophosphate + NADP+ <=> 4-Phospho-L-aspartate + NADPH + H+ (R02291, EC 1.2.1.11). Catalysed by aspartate-semialdehyde dehydrogenase: LVQ62_01690, LVQ62_01695.
2-Oxoglutarate <=> L-Glutamate. L-Alanine + 2-Oxoglutarate <=> Pyruvate + L-Glutamate (R00258, EC 2.6.1.2). Catalysed by alanine-synthesizing transaminase: LVQ62_12935.
2-Oxoglutarate => Succinyl-CoA. 2 Reduced ferredoxin + Succinyl-CoA + CO2 + 2 H+ <=> 2 Oxidized ferredoxin + 2-Oxoglutarate + CoA (R01197, EC 1.2.7.11, 1.2.7.3). Catalysed by 2-oxoglutarate/2-oxoacid ferredoxin oxidoreductase subunit alpha: LVQ62_06710; 2-oxoglutarate/2-oxoacid ferredoxin oxidoreductase subunit beta: LVQ62_06705.
2-Oxoglutarate => Succinyl-CoA. 2-Oxoglutarate + CoA + NAD+ <=> Succinyl-CoA + CO2 + NADH + H+ (R08549, EC 1.2.1.105). Catalysed by dihydrolipoyl dehydrogenase: lpdA (LVQ62_10355), lpdA (LVQ62_13935); multifunctional 2-oxoglutarate metabolism enzyme: LVQ62_08405.
2-Oxoadipate => Glutaryl-CoA. 2-Oxoadipate + CoA + NAD+ <=> Glutaryl-CoA + CO2 + NADH + H+ (R01933, EC 1.2.1.-). Catalysed by dihydrolipoyl dehydrogenase: lpdA.
Pyruvate => Acetyl-CoA. Pyruvate + CoA + NAD+ <=> Acetyl-CoA + CO2 + NADH + H+ (R00209, EC 1.2.1.104). Catalysed by pyruvate dehydrogenase E1 component: aceE (LVQ62_14185); dihydrolipoyl dehydrogenase: lpdA; pyruvate dehydrogenase E2 component (dihydrolipoyllysine-residue acetyltransferase): sucB (LVQ62_10345).
Pyruvate => Acetyl-CoA. 2 Reduced ferredoxin + Acetyl-CoA + CO2 + 2 H+ <=> 2 Oxidized ferredoxin + Pyruvate + CoA (R01196, EC 1.2.7.11). Catalysed by 2-oxoglutarate/2-oxoacid ferredoxin oxidoreductase subunit alpha: LVQ62_06710; 2-oxoglutarate/2-oxoacid ferredoxin oxidoreductase subunit beta: LVQ62_06705.
3-Methyl-2-oxobutanoic acid => 2-Methylpropanoyl-CoA. 3-Methyl-2-oxobutanoic acid + CoA + NAD+ <=> 2-Methylpropanoyl-CoA + CO2 + NADH + H+ (R01210, EC 1.2.1.25). Catalysed by 2-oxoisovalerate dehydrogenase E1 component subunit alpha: pdhA (LVQ62_02460); 2-oxoisovalerate dehydrogenase E1 component subunit beta: LVQ62_02455, LVQ62_06985; dihydrolipoyl dehydrogenase: lpdA; 2-oxoisovalerate dehydrogenase E2 component (dihydrolipoyl transacylase): LVQ62_02450, LVQ62_06980.
2-Oxobutanoate <=> (S)-2-Aminobutanoate. (S)-2-Aminobutanoate + 2-Oxoglutarate <=> 2-Oxobutanoate + L-Glutamate (R10991, EC 2.6.1.42). Catalysed by branched-chain amino acid aminotransferase: LVQ62_09060, LVQ62_11235.
(S)-3-Methyl-2-oxopentanoic acid => (S)-2-Methylbutanoyl-CoA. (S)-3-Methyl-2-oxopentanoic acid + CoA + NAD+ <=> (S)-2-Methylbutanoyl-CoA + CO2 + NADH + H+ (R03171, EC 1.2.1.25). Catalysed by 2-oxoisovalerate dehydrogenase E1 component subunit alpha: pdhA; 2-oxoisovalerate dehydrogenase E1 component subunit beta: LVQ62_02455, LVQ62_06985; dihydrolipoyl dehydrogenase: lpdA; 2-oxoisovalerate dehydrogenase E2 component (dihydrolipoyl transacylase): LVQ62_02450, LVQ62_06980.
alpha-Isopropylmalate => (2R,3S)-3-Isopropylmalate. (2R,3S)-3-Isopropylmalate <=> alpha-Isopropylmalate (R10170, EC 4.2.1.33). Catalysed by 3-isopropylmalate/(R)-2-methylmalate dehydratase large subunit: leuC; 3-isopropylmalate/(R)-2-methylmalate dehydratase small subunit: leuD.
(2R,3S)-3-Isopropylmalate => 4-Methyl-2-oxopentanoate. (2R,3S)-3-Isopropylmalate + NAD+ <=> 4-Methyl-2-oxopentanoate + CO2 + NADH + H+ (R10052, EC 1.1.1.85). Catalysed by 3-isopropylmalate dehydrogenase: LVQ62_09055.
4-Methyl-2-oxopentanoate <=> L-Leucine. L-Leucine + 2-Oxoglutarate <=> 4-Methyl-2-oxopentanoate + L-Glutamate (R01090, EC 2.6.1.42). Catalysed by branched-chain amino acid aminotransferase: LVQ62_09060, LVQ62_11235.
4-Methyl-2-oxopentanoate => 3-Methylbutanoyl-CoA. 4-Methyl-2-oxopentanoate + CoA + NAD+ <=> 3-Methylbutanoyl-CoA + CO2 + NADH + H+ (R01651, EC 1.2.1.25). Catalysed by 2-oxoisovalerate dehydrogenase E1 component subunit alpha: pdhA; 2-oxoisovalerate dehydrogenase E1 component subunit beta: LVQ62_02455, LVQ62_06985; dihydrolipoyl dehydrogenase: lpdA; 2-oxoisovalerate dehydrogenase E2 component (dihydrolipoyl transacylase): LVQ62_02450, LVQ62_06980.
2-(2'-Methylthio)ethylmalic acid <=> 3-(2'-Methylthio)ethylmalic acid (R08620, EC 4.2.1.170). Catalysed by 3-isopropylmalate/(R)-2-methylmalate dehydratase large subunit: leuC.
Links 2-Oxo-5-methylthiopentanoic acid and Homomethionine. 2-Oxo-5-methylthiopentanoic acid + L-Amino acid <=> Homomethionine + 2-Oxo acid (R08622, EC 2.6.1.-). Catalysed by branched-chain amino acid aminotransferase: LVQ62_09060, LVQ62_11235.
2-(3'-Methylthio)propylmalic acid <=> 3-(3'-Methylthio)propylmalic acid (R08624, EC 4.2.1.170). Catalysed by 3-isopropylmalate/(R)-2-methylmalate dehydratase large subunit: leuC.
Links 2-Oxo-6-methylthiohexanoic acid and Dihomomethionine. 2-Oxo-6-methylthiohexanoic acid + L-Amino acid <=> Dihomomethionine + 2-Oxo acid (R08626, EC 2.6.1.-). Catalysed by branched-chain amino acid aminotransferase: LVQ62_09060, LVQ62_11235.
2-(4'-Methylthio)butylmalic acid <=> 3-(4'-Methylthio)butylmalic acid (R08628, EC 4.2.1.170). Catalysed by 3-isopropylmalate/(R)-2-methylmalate dehydratase large subunit: leuC.
2-(5'-Methylthio)pentylmalic acid <=> 3-(5'-Methylthio)pentylmalic acid (R08634, EC 4.2.1.170). Catalysed by 3-isopropylmalate/(R)-2-methylmalate dehydratase large subunit: leuC.
2-(6'-Methylthio)hexylmalic acid <=> 3-(6'-Methylthio)hexylmalic acid (R08641, EC 4.2.1.170). Catalysed by 3-isopropylmalate/(R)-2-methylmalate dehydratase large subunit: leuC.
2-(7'-Methylthio)heptylmalic acid <=> 3-(7'-Methylthio)heptylmalic acid (R08645, EC 4.2.1.170). Catalysed by 3-isopropylmalate/(R)-2-methylmalate dehydratase large subunit: leuC.

Name of this pathway: 2-Oxocarboxylic acid metabolism - Allobranchiibius sp. GilTou73
KEGG pathway alx01210
Class: Pathway map

[Modules complete in this genome]
Valine/isoleucine biosynthesis, pyruvate => valine / 2-oxobutanoate => isoleucine (M00019)
Citrate cycle, first carbon oxidation, oxaloacetate => 2-oxoglutarate (M00010)
Citrate cycle, second carbon oxidation, 2-oxoglutarate => oxaloacetate (M00011)
Leucine biosynthesis, 2-oxoisovalerate => 2-oxoisocaproate (M00432)
Pyruvate oxidation, pyruvate => acetyl-CoA (M00307)
